NAD metabolism in Mycobacterium tuberculosis H37Rv
Subsystem of AGORA2 Mycobacterium tuberculosis H37Rv, a genome-scale metabolic model of Mycobacterium tuberculosis H37Rv, version 2.01. It holds 20 reactions and 16 genes.
Reactions are grouped by the subsystem they have in other AGORA2 strains.

1. L-aspartate oxidase (ASPO1), EC 1.4.3.16
   L-aspartate + H2O + O2 → Hydrogen peroxide + Ammonium + Oxaloacetate  (cytoplasm)
   Genes: Mycobacterium_tuberculosis_H37Rv.RAST.CDS.1748
   MetaNetX MNXR81763

2. L-aspartate oxidase (ASPO5), EC 1.4.3.16
   L-aspartate + Fumarate → H+ + Iminoaspartate + Succinate  (cytoplasm)

3. quinolinate synthase (QULNS), EC 4.1.99.-
   Dihydroxyacetone phosphate + Iminoaspartate → 2 H2O + phosphate + quinolinate(2-)  (cytoplasm)
   Genes: Mycobacterium_tuberculosis_H37Rv.RAST.CDS.1747
   MetaNetX MNXR84092

4. Nicotinate-Nucleotide Diphosphorylase (Carboxylating) (NNDPR), EC 2.4.2.19
   2 H+ + 5-Phospho-alpha-D-ribose 1-diphosphate + quinolinate(2-) → CO2 + Nicotinate D-ribonucleotide + Diphosphate  (cytoplasm)
   Genes: Mycobacterium_tuberculosis_H37Rv.RAST.CDS.1749
   Rhea 12736; KEGG R03348; MetaNetX MNXR101980

5. Nicotinate-Nucleotide Adenylyltransferase (NNATr), EC 2.7.7.1, 2.7.7.18
   ATP + H+ + Nicotinate D-ribonucleotide → Deamino-NAD+ + Diphosphate  (cytoplasm)
   Genes: Mycobacterium_tuberculosis_H37Rv.RAST.CDS.2667
   Rhea 22863; KEGG R03005; MetaNetX MNXR101978

6. NAD synthase (nh3) (NADS1), EC 6.3.1.5, 6.3.5.1
   ATP + Deamino-NAD+ + Ammonium → AMP + H+ + NAD+ + Diphosphate  (cytoplasm)
   Genes: Mycobacterium_tuberculosis_H37Rv.RAST.CDS.2690
   Rhea 21191; KEGG R00189; MetaNetX MNXR101897

7. NAD Synthase (Glutamine-Hydrolysing) (NADS2), EC 6.3.5.1
   ATP + Deamino-NAD+ + L-glutamine + H2O → AMP + L-glutamate + H+ + NAD+ + Diphosphate  (cytoplasm)
   Genes: Mycobacterium_tuberculosis_H37Rv.RAST.CDS.2690
   Rhea 24387; KEGG R00257; MetaNetX MNXR97678

8. Nicotinate-nucleotide dimethylbenzimidazole phosphoribosyltransferase (NNDMBRT), EC 2.4.2.21
   5,6-Dimethylbenzimidazole + Nicotinate D-ribonucleotide → N1-(5-Phospho-alpha-D-ribosyl)-5,6-dimethylbenzimidazole + H+ + Nicotinate  (cytoplasm)
   Genes: Mycobacterium_tuberculosis_H37Rv.RAST.CDS.2421
   MetaNetX MNXR3837

9. NAPRTase (NAPRT), EC 2.4.2.11
   H+ + Nicotinate + 5-Phospho-alpha-D-ribose 1-diphosphate → Nicotinate D-ribonucleotide + Diphosphate  (cytoplasm)
   Genes: Mycobacterium_tuberculosis_H37Rv.RAST.CDS.625 or Mycobacterium_tuberculosis_H37Rv.RAST.CDS.1464
   MetaNetX MNXR101910

10. nucleotide phosphatase (NP1_r), EC 2.4.2.1
   H+ + Nicotinate + alpha-D-Ribose 1-phosphate ⇌ Nicotinate D-ribonucleoside + phosphate  (cytoplasm)
   Genes: Mycobacterium_tuberculosis_H37Rv.RAST.CDS.3639
   MetaNetX MNXR3856

11. L-aspartate oxidase (ASPO6), EC 1.4.3.16
   L-aspartate + O2 → Hydrogen peroxide + H+ + Iminoaspartate  (cytoplasm)
   Genes: Mycobacterium_tuberculosis_H37Rv.RAST.CDS.1748
   MetaNetX MNXR81767

12. NAD Kinase (NADK), EC 2.7.1.23
   ATP + NAD+ → ADP + H+ + NADP+  (cytoplasm)
   Genes: Mycobacterium_tuberculosis_H37Rv.RAST.CDS.1854
   Rhea 18632; KEGG R00104; MetaNetX MNXR101882

13. NAD kinase (dTTP) (NADK2), EC 2.7.1.23
   dTTP + NAD+ → dTDP + H+ + NADP+  (cytoplasm)
   Genes: Mycobacterium_tuberculosis_H37Rv.RAST.CDS.1854
   MetaNetX MNXR94325

14. NAD Nucleosidase (NADN), EC 3.2.2.5, 3.2.2.6, 3.5.1.-
   H2O + NAD+ → ADPribose + H+ + Nicotinamide  (cytoplasm)
   Rhea 16304; KEGG R00102; MetaNetX MNXR101888

15. nicotinamidase (NNAM), EC 3.5.1.19
   H2O + Nicotinamide → Nicotinate + Ammonium  (cytoplasm)
   Genes: Mycobacterium_tuberculosis_H37Rv.RAST.CDS.2244
   MetaNetX MNXR83458

16. Purine-Nucleoside Phosphorylase (PNP), EC 2.4.2.-, 2.4.2.1
   phosphate + N-Ribosylnicotinamide ⇌ H+ + Nicotinamide + alpha-D-Ribose 1-phosphate  (cytoplasm)
   Genes: Mycobacterium_tuberculosis_H37Rv.RAST.CDS.3639
   KEGG R02294; MetaNetX MNXR103048

17. nicotinamide-nucleotide adenylyltransferase (NMNAT), EC 2.7.7.1, 2.7.7.18
   ATP + H+ + NMN → NAD+ + Diphosphate  (cytoplasm)
   Genes: Mycobacterium_tuberculosis_H37Rv.RAST.CDS.238
   Rhea 21363; KEGG R00137; MetaNetX MNXR95841

18. NMN phosphatase (NMNPH), EC 3.1.3.2
   ADP + H+ + NMN → ATP + N-Ribosylnicotinamide  (cytoplasm)
   Genes: Mycobacterium_tuberculosis_H37Rv.RAST.CDS.238
   MetaNetX MNXR4644

19. NAD(P) transhydrogenase (B-specific) (THD1), EC 1.6.1.1
   NAD+ + NADPH ⇌ NADH + NADP+  (cytoplasm)
   Genes: Mycobacterium_tuberculosis_H37Rv.RAST.CDS.2976 or Mycobacterium_tuberculosis_H37Rv.RAST.CDS.176 or Mycobacterium_tuberculosis_H37Rv.RAST.CDS.177 or Mycobacterium_tuberculosis_H37Rv.RAST.CDS.178
   MetaNetX MNXR3771

20. NAD(P) transhydrogenase (THD2), EC 1.6.1.1
   2 H+ [extracellular] + NADH [cytoplasm] + NADP+ [cytoplasm] → 2 H+ [cytoplasm] + NAD+ [cytoplasm] + NADPH [cytoplasm]
   Genes: (Mycobacterium_tuberculosis_H37Rv.RAST.CDS.178 and (Mycobacterium_tuberculosis_H37Rv.RAST.CDS.176 or Mycobacterium_tuberculosis_H37Rv.RAST.CDS.177)) or Mycobacterium_tuberculosis_H37Rv.RAST.CDS.2976
   MetaNetX MNXR5035